Pathway: Base excision repair - Citrobacter sp. CRE-46
KEGG pathway cie03410
Organism: Citrobacter sp. CRE-46 (Prokaryotes > Bacteria > Enterobacteria > Citrobacter)
Derived from the reference map by orthology, which does not show that the pathway is active here.
Only part of this genome's gene assignments is listed here.
Class: Genetic Information Processing > Replication and repair

## Genes
AN232_19400: exodeoxyribonuclease III [K01142; EC 3.1.11.2]
AN232_13020: deoxyribonuclease IV [K01151; EC 3.1.21.2]
AN232_05455: DNA-3-methyladenine glycosylase I [K01246; EC 3.2.2.20]
AN232_13555: DNA-3-methyladenine glycosylase 2 [K01247; EC 3.2.2.21]
AN232_04890: NAD-dependent DNA ligase LigB [K01972; EC 6.5.1.2]
ligA (AN232_11635): DNA ligase [K01972; EC 6.5.1.2]
AN232_03720: DNA polymerase I [K02335; EC 2.7.7.7]
AN232_08530: A/G-specific adenine glycosylase [K03575; EC 3.2.2.31]
AN232_10665: uracil-DNA glycosylase [K03648; EC 3.2.2.27]
AN232_07945: G/U mismatch-specific DNA glycosylase [K03649; EC 3.2.2.28]
AN232_22810: endonuclease VIII [K05522; EC 3.2.2.-, 4.2.99.18]
AN232_05040: bifunctional DNA-formamidopyrimidine glycosylase/DNA-(apurinic or apyrimidinic site) lyase [K10563; EC 3.2.2.23, 4.2.99.18]
AN232_18565: endonuclease III [K10773; EC 3.2.2.-, 4.2.99.18]
AN232_29220: endonuclease III [K10773; EC 3.2.2.-, 4.2.99.18]
